Energy Production and Conversion in an organism or community that the file does not name
Subsystem of SRR9205571.asm1 (Gibbons-Lab/2021_microbiome_course_data), a genome-scale metabolic model of an organism or community that the file does not name. It holds 8 reactions and 7 genes.
The model file names no subsystems; reactions are grouped by the subsystem or pathway that their identifiers have in BiGG, VMH, KEGG or MetaCyc, so a group may be only a fragment of its pathway.

1. Acetolactate synthase, EC 2.2.1.6
   H+ + Pyruvate + Thiamine diphosphate -> CO2 + Hydroxy ethyl Thiamin diphosphate  (cytosol)
   Genes: k141_57_123

2. FADH2 dehydrogenase (menaquinone 7 as acceptor)
   FADH2 + Menaquinone 7 -> FAD + Menaquinol 7  (cytosol)
   Genes: k141_85_11

3. Isocitrate:NADP+ oxidoreductase (decarboxylating)
   Isocitrate + NADP+ <-> H+ + NADPH + Oxalosuccinate  (cytosol)
   Genes: k141_15_24

4. Oxalosuccinate carboxy-lyase (2-oxoglutarate-forming)
   H+ + Oxalosuccinate -> 2-Oxoglutarate + CO2  (cytosol)
   Genes: k141_15_24

5. Phosphofructokinase (s7p)
   ATP + Sedoheptulose 7-phosphate -> ADP + Sedoheptulose 1,7-bisphosphate + H+  (cytosol)
   Genes: k141_15_32

6. Pyruvate:menaquinone oxidoreductase
   H2O + Menaquinone 7 + Pyruvate -> Acetate + CO2 + Menaquinol 7  (cytosol)
   Genes: k141_82_7

7. Acetyl-CoA synthetase
   Acetate + ATP + CoA -> Acetyl-CoA + AMP + Diphosphate  (cytosol)
   Genes: k141_57_70

8. Succinate dehydrogenase dehydrogenase (menaquinone 8 as acceptor)
   FAD + 2 H+ + Menaquinone 7 + Succinate -> FADH2 + Fumarate + Menaquinol 7  (cytosol)
   Genes: k141_34_107

Genes: k141_57_123, k141_57_70, k141_85_11, k141_15_24, k141_15_32, k141_82_7, k141_34_107